One subsystem of Lactobacillus farciminis strain 8-2 (Tjmoutinho/Lactobacillus), a genome-scale metabolic model of Companilactobacillus farciminis: 7 reactions and 9 genes.
The model file names no subsystems; reactions are grouped by the subsystem or pathway that their identifiers have in BiGG, VMH, KEGG or MetaCyc, so a group may be only a fragment of its pathway.

1. ATP:6-deoxy-L-galactose 1-phosphotransferase, EC 2.7.1.52
   ATP + L-Fucose ⇌ ADP + H+ + L-Fucose 1-phosphate  (cytosol)
   Genes: 1612_._31_._peg_._154

2. ATP:D-fructose 1-phosphotransferase, EC 2.7.1.3
   ATP + D-Fructose ⇌ ADP + H+ + D-fructose-1-phosphate  (cytosol)
   Genes: 1612_._31_._peg_._685

3. ATP:D-fructose-1-phosphate 6-phosphotransferase, EC 2.7.1.56
   ATP + D-fructose-1-phosphate ⇌ ADP + H+ + D-fructose-1,6-bisphosphate  (cytosol)
   Genes: ((1612_._31_._peg_._171 or 1612_._31_._peg_._652) and 1612_._31_._peg_._154) or 1612_._31_._peg_._2438

4. D-Fructose 1-phosphate D-glyceraldehyde-3-phosphate-lyase, EC 4.1.2.13
   D-fructose-1-phosphate ⇌ Glycerone-phosphate + D-Glyceraldehyde  (cytosol)
   Genes: 1612_._31_._peg_._2500

5. L-Rhamnulose-1-phosphate lactaldehyde-lyase, EC 4.1.2.19
   L-Rhamnulose 1-phosphate ⇌ Glycerone-phosphate + L-Lactaldehyde  (cytosol)
   Genes: 1612_._31_._peg_._1666

6. ATP:D-glyceraldehyde 3-phosphotransferase, EC 2.7.1.28
   ATP + D-Glyceraldehyde ⇌ ADP + H+ + Glyceraldehyde3-phosphate  (cytosol)
   Genes: 1612_._31_._peg_._182

7. D-Mannose 6-phosphate 1,6-phosphomutase, EC 5.4.2.8
   D-mannose-6-phosphate ⇌ D-Mannose1-phosphate  (cytosol)
   Genes: 1612_._31_._peg_._955

Subsystem: Fructose and mannose metabolism